A KEGG organism pathway
Organism: Agrobacterium sp. RAC06 (Prokaryotes > Bacteria > Alphaproteobacteria > Agrobacterium)
Genes are placed on KEGG's reference pathway by orthology. The organism may not use every step.

Interactions and regulation (reference wiring, genes placed by orthology):
* BSY240_1364 [pleC] activates BSY240_1070 [pleD] by phosphorylation.
* BSY240_1364 [pleC] inhibits divK by dephosphorylation.
* divK inhibits BSY240_371 [cckA].
* BSY240_371 [cckA] activates BSY240_4108 [chpT] by phosphorylation.
* BSY240_4108 [chpT] activates ctrA by phosphorylation.
* BSY240_4108 [chpT] inhibits BSY240_3957 [cpdR] by phosphorylation.
* ctrA induces expression of divK, BSY240_208 [ftsQ], ftsZ, ftsA, ftsW, murG, BSY240_1615 [ccrM], BSY240_2632 [flp]/BSY240_3244 [flp] and BSY240_1070 [pleD].
* dnaA induces expression of dnaB.
* lon inhibits BSY240_1615 [ccrM].
* The complex of clpP/BSY240_4302 [clpP] + clpX inhibits ctrA.
* The complex of clpP/BSY240_4302 [clpP] + clpX inhibits BSY240_3957 [cpdR].

Genes:
* lon (BSY240_1115): endopeptidase La [K01338; EC 3.4.21.53]
* clpP (BSY240_1117): ATP-dependent Clp endopeptidase, proteolytic subunit ClpP [K01358; EC 3.4.21.92]
* BSY240_4302: clp protease family protein [K01358; EC 3.4.21.92]
* dnaA (BSY240_2446): chromosomal replication initiator protein DnaA [K02313]
* dnaB (BSY240_1243): replicative DNA helicase [K02314; EC 5.6.2.3]
* BSY240_1070: diguanylate cyclase domain protein [K02488; EC 2.7.7.65]
* murG (BSY240_203): undecaprenyldiphospho-muramoylpentapeptide beta-N-acetylglucosaminyltransferase [K02563; EC 2.4.1.227]
* BSY240_2632: flp/Fap pilin component family protein [K02651]
* BSY240_3244: flp/Fap pilin component family protein [K02651]
* ftsZ (BSY240_210): cell division protein FtsZ [K03531]
* clpX (BSY240_1116): ATP-dependent Clp protease, ATP-binding subunit ClpX [K03544]
* ftsW (BSY240_202): cell division protein FtsW [K03588; EC 2.4.99.28]
* BSY240_208: cell division FtsQ family protein [K03589]
* ftsA (BSY240_209): cell division protein FtsA [K03590]
* BSY240_1364: sensory box protein [K07716; EC 2.7.13.3]
* divK (BSY240_1071): response regulator [K11443]
* rseP (BSY240_746): RIP metalloprotease RseP [K11749; EC 3.4.24.-]
* BSY240_1615: DNA methylase family protein [K13581; EC 2.1.1.72]
* ctrA (BSY240_4111): response regulator [K13584]
* BSY240_371: sensory box protein [K13587; EC 2.7.13.3]
* BSY240_4108: hypothetical protein [K13588]
* BSY240_3957: response regulator [K13589]

The pathway described above: Cell cycle - Caulobacter - Agrobacterium sp. RAC06
KEGG pathway agc04112
Class: Cellular Processes > Cell growth and death
